Nitrogen metabolism in Escherichia coli KTE177
Subsystem of AGORA2 Escherichia coli KTE177, a genome-scale metabolic model of Escherichia coli KTE177, version 2.01. It holds 7 reactions and 6 genes.

reaction | equation | compartment | EC | gene rule | PMID
CBMTHL: carbamate hydro-lyase | Cyanate + H2O → Carbamate | cytosol | 4.2.1.104 | WKU_RS21730 or WP_000616247.1 | -
CBMTHL2: carbamate hydro-lyase | Carbamate + 2 H+ ⇌ CO2 + Ammonium | cytosol | 4.2.1.104 | WP_000616247.1 or WKU_RS21730 | -
CYNTCNL: Cyanate C-N-lyase | Cyanate + H+ + Bicarbonate ⇌ Carbamate + CO2 | cytosol | - | WP_000616247.1 or WKU_RS21730 | -
HAMNOR: NADH:hydroxylamine oxidoreductase | H2O + NAD+ + Ammonium ⇌ 2 H+ + Hydroxylamine + NADH | cytosol | - | WKU_RS18930 or WP_000458817.1 | -
NODOx: nitric oxide dioxygenase | NADH + 2 Nitric oxide + 2 O2 → H+ + NAD+ + 2 Nitrate | cytosol | 1.14.12.17 | 1169402.3.2725_88.peg | -
NODOy: nitric oxide dioxygenase | NADPH + 2 Nitric oxide + 2 O2 → H+ + NADP+ + 2 Nitrate | cytosol | 1.14.12.17 | 1169402.3.2725_88.peg | -
UGLYCH: Ureidoglycolate hydrolase | H2O + 2 H+ + (-)-Ureidoglycolate → CO2 + glyoxylate + 2 Ammonium | cytosol | 3.5.3.19 | WKU_RS20935 | -